Cell wall biosynthesis in Staphylococcus aureus M1223
Subsystem of AGORA2 Staphylococcus aureus M1223, a genome-scale metabolic model of Staphylococcus aureus M1223, version 2.01. It holds 74 reactions and 32 genes.

reaction | equation | compartment | EC | gene rule | PMID
CDP-glycerol polyglycerophosphate glycerophosphotransferase | N-Acetyl-beta-D-mannosaminyl-1,4-N-acetyl-D- glucosaminyldiphosphoundecaprenol + 45 CDPglycerol <=> 45 CMP + 45 H+ + Prenol-45n teichoic acid | cytosol | - | WWA_RS10120 and unknown gene | -
D-alanine-polyphosphoribitol ligase | 45 D-alanine + 45 ATP + Prenol-45n teichoic acid => 45 AMP + 45 H2O + 45 Diphosphate + Prenol-45n teichoic acid-alanine substituted | cytosol | - | WWA_RS11195 and WWA_RS11200 and WWA_RS11205 and WWA_RS11190 | -
Teichoic acid D-alanine substituted export | Peptidoglycan polymer (n-1 subunits) + Prenol-45n teichoic acid-alanine substituted <=> glycerol teichoic acid (n=45), linked, D-ala substituted + Undecaprenyl phosphate | cytosol | - | (WWA_RS10115 or WWA_RS16645) and (WWA_RS10110 or WWA_RS16650) | -
UDP-N-acetylglucosamine:undecaprenylphosphate N-acetylglucosamine -1-phosphate transferase | UDP-N-acetyl-alpha-D-glucosamine(2-) + Undecaprenyl phosphate => UMP + Undecaprenyl diphospho N-acetyl-glucosamine | cytosol | 2.7.8.33 | WWA_RS10650 | -
Minor teichoic acid synthesis (n=30) | H2O + 30 UDP-N-acetyl-D-galactosamine(2-) + 30 UDPglucose <=> minor teichoic acid (acetylgalactosamine glucose phosphate, n=30) + 30 UDP + 30 UMP | cytosol | - | - | -
teichuronic acid n=45 unlinked GalNAc-GlcA repeated | 45 UDP-N-acetyl-D-galactosamine(2-) + 45 UDP-D-glucuronate <=> 45 H+ + teichuronic acid (GlcA + GalNac, 45 repeating unit) + 45 UDP + 45 UMP | cytosol | - | WWA_RS07475 and unknown genes | -
phospho-N-acetylmuramoyl-pentapeptide-transferase (gamma-glutamate) | UDP-N-acetylmuramoyl-L-alanyl-gamma-D-glutamyl-L-lysyl-D-alanyl-D-alanine + Undecaprenyl phosphate => Undecaprenyl-diphospho-N-acetylmuramoyl-L-alanyl-gamma-D-glutamyl-L-lysyl-D-alanyl-D-alanine + UMP | cytosol | 2.7.8.13 | WWA_RS12710 | -
UDP-N-acetylglucosamine-N-acetylmuramyl-(pentapeptide)pyrophosphoryl-undecaprenol N-acetylglucosamine transferase | Undecaprenyl-diphospho-N-acetylmuramoyl-L-alanyl-gamma-D-glutamyl-L-lysyl-D-alanyl-D-alanine + UDP-N-acetyl-alpha-D-glucosamine(2-) => H+ + Undecaprenyl-diphospho-N-acetylmuramoyl-(N-acetylglucosamine)-L-alanyl-gamma-D-glutamyl-L-lysyl-D-alanyl-D-alanine + UDP | cytosol | 2.4.1.227 | WWA_RS14010 | -
glutamine synthetase (uaaGgla) | ATP + Ammonium + Undecaprenyl-diphospho-N-acetylmuramoyl-(N-acetylglucosamine)-L-alanyl-gamma-D-glutamyl-L-lysyl-D-alanyl-D-alanine => ADP + H+ + phosphate + Undecaprenyl-diphospho-N-acetylmuramoyl-(N-acetylglucosamine)-L-alanyl-D-isoglutaminyl-L-lysyl-D-alanyl-D-alanine | cytosol | 6.3.1.2 | WWA_RS13345 | -
phospho-N-acetylmuramoyl-pentapeptide-transferase (meso-2,6-diaminopimelate) | Undecaprenyl phosphate + UDP-N-acetylmuramoyl-L-alanyl-D-glutamyl-meso-2,6-diaminopimeloyl-D-alanyl-D-alanine => Undecaprenyl-diphospho-N-acetylmuramoyl-L-alanyl-D-glutamyl-meso-2,6-diaminopimeloyl-D-alanyl-D-alanine + UMP | cytosol | 2.7.8.13 | WWA_RS12710 | -
UDP-N-acetylglucosamine-N-acetylmuramyl-(pentapeptide)pyrophosphoryl-undecaprenol N-acetylglucosamine transferase | UDP-N-acetyl-alpha-D-glucosamine(2-) + Undecaprenyl-diphospho-N-acetylmuramoyl-L-alanyl-D-glutamyl-meso-2,6-diaminopimeloyl-D-alanyl-D-alanine => H+ + Undecaprenyl-diphospho-N-acetylmuramoyl-(N-acetylglucosamine)-L-ala-D-glu-meso-2,6-diaminopimeloyl-D-ala-D-ala + UDP | cytosol | 2.4.1.227 | WWA_RS14010 | -
glutamine synthetase (uaagmda) | ATP + Ammonium + Undecaprenyl-diphospho-N-acetylmuramoyl-(N-acetylglucosamine)-L-ala-D-glu-meso-2,6-diaminopimeloyl-D-ala-D-ala => ADP + H+ + phosphate + Undecaprenyl-diphospho-N-acetylmuramoyl-(N-acetylglucosamine)-L-alanyl-D-glutaminyl-meso-2,6-diaminopimeloyl-D-alanyl-D-alanine | cytosol | 6.3.1.2 | WWA_RS13345 | -
Peptidoglycan subunit synthesis | Peptidoglycan polymer (n-1 subunits) + H+ + Undecaprenyl-diphospho-N-acetylmuramoyl-(N-acetylglucosamine)-L-ala-D-glu-meso-2,6-diaminopimeloyl-D-ala-D-ala => Peptidoglycan polymer (n subunits) + CO2 + Undecaprenyl diphosphate | cytosol | - | WWA_RS14160 or WWA_RS15765 | -
undecaprenyl-diphosphatase | H2O + Undecaprenyl diphosphate => H+ + phosphate + Undecaprenyl phosphate | cytosol | 3.6.1.27 | WWA_RS10335 | -
Teichoic acid glucose substituted export | Peptidoglycan polymer (n-1 subunits) + Prenol-45n teichoic acid-glucose substituted <=> glycerol teichoic acid (n=45), linked, glucose substituted + Undecaprenyl phosphate | cytosol | - | (WWA_RS16650 or WWA_RS10110) and (WWA_RS10115 or WWA_RS16645) | -
Teichoic acid unsubstituted export | Peptidoglycan polymer (n-1 subunits) + Prenol-45n teichoic acid <=> glycerol teichoic acid (n=45), linked, unsubstituted + Undecaprenyl phosphate | cytosol | - | (WWA_RS10115 or WWA_RS16645) and (WWA_RS10110 or WWA_RS16650) | -
Polyglycerol-phosphate alpha-glucosyltransferase | Prenol-45n teichoic acid + 45 UDPglucose <=> 45 H+ + Prenol-45n teichoic acid-glucose substituted + 45 UDP | cytosol | - | WWA_RS09715 or WWA_RS09720 or WWA_RS11710 | -
glucosamine-1-phosphate N-acetyltransferase | Acetyl-CoA + D-Glucosamine 1-phosphate => N-Acetyl-D-glucosamine 1-phosphate + CoA + H+ | cytosol | 2.3.1.157 | 1169268.3.1044_5_4.peg | -
glutamine synthetase (uaaAgld) | ATP + Ammonium + Undecaprenyl-diphospho-N-acetylmuramoyl-(N-acetylglucosamine)-L-alanyl-D-glutamyl-L-lysyl-D-alanyl-D-alanine => ADP + H+ + phosphate + Undecaprenyl-diphospho-N-acetylmuramoyl-(N-acetylglucosamine)-L-alanyl-D-glutaminyl-L-lysyl-D-alanyl-D-alanine | cytosol | 6.3.1.2 | WWA_RS13345 | -
Hexadecanoyl(palmitoyl)-glycerol-3-phosphate O-acyltransferase | Glycerol 3-phosphate + fa6coa,Iso-C16:0 CoA Isohexadecanoyl-CoA <=> 1-hexadecanoyl-sn-glycerol 3-phosphate + CoA | cytosol | - | WWA_RS12940 and WWA_RS13685 | -
isoheptadecanoyl-UDP-glucosyltransferase (monoglucosyl) | 1,2-Diisoheptadecanoyl-sn-glycerol + UDPglucose <=> H+ + Monoglucosyl-1,2 diisoheptadecanoylglycerol + UDP | cytosol | - | WWA_RS11600 | -
isoheptadecanoyl-UDP-glucosyltransferase (diglucosyl) | Monoglucosyl-1,2 diisoheptadecanoylglycerol + UDPglucose <=> Diglucosyl-1,2 diisoheptadecanoylglycerol + H+ + UDP | cytosol | - | WWA_RS11600 | -
isoheptadecanoyl-lipoteichoic acid synthesis (n=24), linked, unsubstituted | 24 CDPglycerol + Diglucosyl-1,2 diisoheptadecanoylglycerol <=> 24 CMP + 24 H+ + Isoheptadecanoyllipoteichoic acid (n=24), linked, unsubstituted | cytosol | 2.7.8.12 | - | -
Isoheptadecanoyl-lipoteichoic acid synthesis n=24 linked glucose substituted | Isoheptadecanoyllipoteichoic acid (n=24), linked, unsubstituted + 24 UDPglucose <=> 24 H+ + Isoheptadecanoyllipoteichoic acid (n=24), linked, glucose substituted + 24 UDP | cytosol | - | WWA_RS09720 or WWA_RS09715 or WWA_RS11710 | -
Isoheptadecanoyl-lipoteichoic acid synthesis n=24 unlinked D-alanine substituted | 24 D-alanine + 24 ATP + Isoheptadecanoyllipoteichoic acid (n=24), linked, unsubstituted => 24 AMP + 24 H2O + Isoheptadecanoyllipoteichoic acid (n=24), linked, D-alanine substituted + 24 Diphosphate | cytosol | - | WWA_RS11205 | -
isoheptadecanoyl-lipoteichoic acid synthesis (n=24), linked, N-acetylglucosamine substituted | Isoheptadecanoyllipoteichoic acid (n=24), linked, unsubstituted + 24 UDP-N-acetyl-alpha-D-glucosamine(2-) <=> 24 H+ + Isoheptadecanoyllipoteichoic acid (n=24), linked, N-acetyl-D-glucosamine + 24 UDP | cytosol | 2.7.8.- | WWA_RS10650 | -
isopentadecanoyl-UDP-glucosyltransferase (monoglucosyl) | 1,2-Diisopentadecanoyl-sn-glycerol + UDPglucose <=> H+ + Monoglucosyl-1,2 diisopentadecanoylglycerol + UDP | cytosol | - | WWA_RS11600 | -
isopentadecanoyl-UDP-glucosyltransferase (diglucosyl) | Monoglucosyl-1,2 diisopentadecanoylglycerol + UDPglucose <=> Diglucosyl-1,2 diisopentadecanoylglycerol + H+ + UDP | cytosol | - | WWA_RS11600 | -
isotetradecanoyl-UDP-glucosyltransferase (monoglucosyl) | 1,2-Diisotetradecanoyl-sn-glycerol + UDPglucose <=> H+ + Monoglucosyl-1,2 diisotetradecanoylglycerol + UDP | cytosol | - | WWA_RS11600 | -
isotetradecanoyl-UDP-glucosyltransferase (diglucosyl) | Monoglucosyl-1,2 diisotetradecanoylglycerol + UDPglucose <=> Diglucosyl-1,2 diisotetradecanoylglycerol + H+ + UDP | cytosol | - | WWA_RS11600 | -
isohexadecanoyl-UDP-glucosyltransferase (monoglucosyl) | 1,2-Diisohexadecanoyl-sn-glycerol + UDPglucose <=> H+ + Monoglucosyl-1,2 diisohexadecanoylglycerol + UDP | cytosol | - | WWA_RS11600 | -
isohexadecanoyl-UDP-glucosyltransferase (diglucosyl) | Monoglucosyl-1,2 diisohexadecanoylglycerol + UDPglucose <=> Diglucosyl-1,2 diisohexadecanoylglycerol + H+ + UDP | cytosol | - | WWA_RS11600 | -
Myristoyl-UDP-glucosyltransferase monoglucosyl | 1,2-Diacyl-sn-glycerol (ditetradecanoyl, n-C14:0) + UDPglucose <=> H+ + Monoglucosyl-1,2 dimyristoylglycerol + UDP | cytosol | - | WWA_RS11600 | -
Myristoyl-UDP-glucosyltransferase diglucosyl | Monoglucosyl-1,2 dimyristoylglycerol + UDPglucose <=> Diglucosyl-1,2 dimyristoylglycerol + H+ + UDP | cytosol | - | WWA_RS11600 | -
phosphoglucosamine mutase | D-Glucosamine 1-phosphate <=> D-Glucosamine 6-phosphate | cytosol | 5.4.2.10 | 1169268.3.2769_3.peg or 1169268.3.326_3.peg | -
Palmitoyl-UDP-glucosyltransferase monoglucosyl | 1,2-Diacyl-sn-glycerol (dihexadecanoyl, n-C16:0) + UDPglucose <=> H+ + Monoglucosyl-1,2 dipalmitoylglycerol + UDP | cytosol | - | WWA_RS11600 | -
Palmitoyl-UDP-glucosyltransferase diglucosyl | Monoglucosyl-1,2 dipalmitoylglycerol + UDPglucose <=> Diglucosyl-1,2 dipalmitoylglycerol + H+ + UDP | cytosol | - | WWA_RS11600 | -
Stearoyl-glycerol-3-phosphate O-acyltransferase | Glycerol 3-phosphate + Stearoyl-CoA (n-C18:0CoA) => 1-octadecanoyl-sn-glycerol 3-phosphate + CoA | cytosol | - | WWA_RS12940 and WWA_RS13685 | -
Stearoyl-UDP-glucosyltransferase monoglucosyl | 1,2-Diacyl-sn-glycerol (dioctadecanoyl, n-C18:0) + UDPglucose => H+ + Monoglucosyl-1,2 distearoylglycerol + UDP | cytosol | - | WWA_RS11600 | -
Stearoyl-UDP-glucosyltransferase diglucosyl | Monoglucosyl-1,2 distearoylglycerol + UDPglucose => Diglucosyl-1,2 distearoylglycerol + H+ + UDP | cytosol | - | WWA_RS11600 | -
stearoyl-lipoteichoic acid synthesis (n=24), linked, unsubstituted | 24 CDPglycerol + Diglucosyl-1,2 distearoylglycerol <=> 24 CMP + 24 H+ + Stearoyllipoteichoic acid (n=24), linked, unsubstituted | cytosol | 2.7.8.12 | - | -
Stearoyl-lipoteichoic acsd synthesis n=24 linked glucose substituted | Stearoyllipoteichoic acid (n=24), linked, unsubstituted + 24 UDPglucose <=> 24 H+ + Stearoyllipoteichoic acid (n=24), linked, glucose substituted + 24 UDP | cytosol | - | WWA_RS11710 or WWA_RS09720 or WWA_RS09715 | -
Stearoyl-lipoteichoic acid synthesis n=24 unlinked D-alanine substituted | 24 D-alanine + 24 ATP + Stearoyllipoteichoic acid (n=24), linked, unsubstituted => 24 AMP + 24 H2O + 24 Diphosphate + Stearoyllipoteichoic acid (n=24), linked, D-alanine substituted | cytosol | - | WWA_RS11205 | -
stearoyl-lipoteichoic acid synthesis (n=24), linked, N-acetylglucosamine substituted | Stearoyllipoteichoic acid (n=24), linked, unsubstituted + 24 UDP-N-acetyl-alpha-D-glucosamine(2-) <=> 24 H+ + Stearoyllipoteichoic acid (n=24), linked, N-acetyl-D-glucosamine + 24 UDP | cytosol | 2.7.8.- | WWA_RS10650 | -
Tetradecanoyl-CoA(myristoyl)-glycerol-3-phosphate O-acyltransferase | Glycerol 3-phosphate + Tetradecanoyl-CoA (n-C14:0CoA) <=> 1-tetradecanoyl-sn-glycerol 3-phosphate + CoA | cytosol | - | WWA_RS12940 and WWA_RS13685 | -
anteisoheptadecanoyl-lipoteichoic acid synthesis (n=24), linked, unsubstituted | 24 CDPglycerol + Diglucosyl-1,2 dianteisoheptadecanoylglycerol <=> Anteisoheptadecanoyllipoteichoic acid (n=24), linked, unsubstituted + 24 CMP + 24 H+ | cytosol | 2.7.8.12 | - | -
Anteisoheptadecanoyl-lipoteichoic acid synthesis n=24 linked glucose substituted | Anteisoheptadecanoyllipoteichoic acid (n=24), linked, unsubstituted + 24 UDPglucose <=> Anteisoheptadecanoyllipoteichoic acid (n=24), linked, glucose substituted + 24 H+ + 24 UDP | cytosol | - | WWA_RS11710 or WWA_RS09715 or WWA_RS09720 | -
Anteisoheptadecanoyl-lipoteichoic acid synthesis n=24 unlinked D-alanine substituted | Anteisoheptadecanoyllipoteichoic acid (n=24), linked, unsubstituted + 24 D-alanine + 24 ATP => Anteisoheptadecanoyllipoteichoic acid (n=24), linked, D-alanine substituted + 24 AMP + 24 H2O + 24 Diphosphate | cytosol | - | WWA_RS11205 | -
anteisoheptadecanoyl-lipoteichoic acid synthesis (n=24), linked, N-acetylglucosamine substituted | Anteisoheptadecanoyllipoteichoic acid (n=24), linked, unsubstituted + 24 UDP-N-acetyl-alpha-D-glucosamine(2-) <=> Anteisoheptadecanoyllipoteichoic acid (n=24), linked, N-acetyl-D-glucosamine + 24 H+ + 24 UDP | cytosol | 2.7.8.- | WWA_RS10650 | -
Myristoyl-lipoteichoic acid synthesis n=24 linked glucose substituted | Myristoyllipoteichoic acid (n=24), linked, unsubstituted + 24 UDPglucose <=> 24 H+ + Myristoyllipoteichoic acid (n=24), linked, glucose substituted + 24 UDP | cytosol | - | WWA_RS09715 or WWA_RS09720 or WWA_RS11710 | -
Palmitoyl-lipoteichoic acid synthesis n=24 linked glucose substituted | Palmitoyllipoteichoic acid (n=24), linked, unsubstituted + 24 UDPglucose <=> 24 H+ + Palmitoyllipoteichoic acid (n=24), linked, glucose substituted + 24 UDP | cytosol | - | WWA_RS09720 or WWA_RS09715 or WWA_RS11710 | -
Anteisopentadecanoyl-lipoteichoic acid synthesis n=24 linked glucose substituted | Anteisopentadecanoyllipoteichoic acid (n=24), linked, unsubstituted + 24 UDPglucose <=> Anteisopentadecanoyllipoteichoic acid (n=24), linked, glucose substituted + 24 H+ + 24 UDP | cytosol | - | WWA_RS11710 or WWA_RS09720 or WWA_RS09715 | -
Isotetradecanoyl-lipoteichoic acid synthesis n=24 linked glucose substituted | Isotetradecanoyllipoteichoic acid (n=24), linked, unsubstituted + 24 UDPglucose <=> 24 H+ + Isotetradecanoyllipoteichoic acid (n=24), linked, glucose substituted + 24 UDP | cytosol | - | WWA_RS11710 or WWA_RS09715 or WWA_RS09720 | -
Isopentadecanoyl-lipoteichoic acid synthesis n=24 linked glucose substituted | Isopentadecanoyllipoteichoic acid (n=24), linked, unsubstituted + 24 UDPglucose <=> 24 H+ + Isopentadecanoyllipoteichoic acid (n=24), linked, glucose substituted + 24 UDP | cytosol | - | WWA_RS09715 or WWA_RS09720 or WWA_RS11710 | -
Isohexadecanoyl-lipoteichoic acid synthesis n=24 linked glucose substituted | Isohexadecanoyllipoteichoic acid (n=24), linked, unsubstituted + 24 UDPglucose <=> 24 H+ + Isohexadecanoyllipoteichoic acid (n=24), linked, glucose substituted + 24 UDP | cytosol | - | WWA_RS11710 or WWA_RS09715 or WWA_RS09720 | -
Myristoyl-lipoteichoic acid synthesis n=24 unlinked D-alanine substituted | 24 D-alanine + 24 ATP + Myristoyllipoteichoic acid (n=24), linked, unsubstituted => 24 AMP + 24 H2O + Myristoyllipoteichoic acid (n=24), linked, D-alanine substituted + 24 Diphosphate | cytosol | - | WWA_RS11205 | -
Palmitoyl-lipoteichoic acid synthesis n=24 unlinked D-alanine substituted | 24 D-alanine + 24 ATP + Palmitoyllipoteichoic acid (n=24), linked, unsubstituted => 24 AMP + 24 H2O + Palmitoyllipoteichoic acid (n=24), linked, D-alanine substituted + 24 Diphosphate | cytosol | - | WWA_RS11205 | -
Anteisopentadecanoyl-lipoteichoic acid synthesis n=24 unlinked D-alanine substituted | Anteisopentadecanoyllipoteichoic acid (n=24), linked, unsubstituted + 24 D-alanine + 24 ATP => Anteisopentadecanoyllipoteichoic acid (n=24), linked, D-alanine substituted + 24 AMP + 24 H2O + 24 Diphosphate | cytosol | - | WWA_RS11205 | -
Isotetradecanoyl-lipoteichoic acid synthesis n=24 unlinked D-alanine substituted | 24 D-alanine + 24 ATP + Isotetradecanoyllipoteichoic acid (n=24), linked, unsubstituted => 24 AMP + 24 H2O + Isotetradecanoyllipoteichoic acid (n=24), linked, D-alanine substituted + 24 Diphosphate | cytosol | - | WWA_RS11205 | -
Isopentadecanoyl-lipoteichoic acid synthesis n=24 unlinked D-alanine substituted | 24 D-alanine + 24 ATP + Isopentadecanoyllipoteichoic acid (n=24), linked, unsubstituted => 24 AMP + 24 H2O + Isopentadecanoyllipoteichoic acid (n=24), linked, D-alanine substituted + 24 Diphosphate | cytosol | - | WWA_RS11205 | -
Isohexadecanoyl-lipoteichoic acid synthesis n=24 unlinked D-alanine substituted | 24 D-alanine + 24 ATP + Isohexadecanoyllipoteichoic acid (n=24), linked, unsubstituted => 24 AMP + 24 H2O + Isohexadecanoyllipoteichoic acid (n=24), linked, D-alanine substituted + 24 Diphosphate | cytosol | - | WWA_RS11205 | -
myristoyl-lipoteichoic acid synthesis (n=24), linked, N-acetylglucosamine substituted | Myristoyllipoteichoic acid (n=24), linked, unsubstituted + 24 UDP-N-acetyl-alpha-D-glucosamine(2-) <=> 24 H+ + Myristoyllipoteichoic acid (n=24), linked, N-acetyl-D-glucosamine + 24 UDP | cytosol | 2.7.8.- | WWA_RS10650 | -
palmitoyl-lipoteichoic acid synthesis (n=24), linked, N-acetylglucosamine substituted | Palmitoyllipoteichoic acid (n=24), linked, unsubstituted + 24 UDP-N-acetyl-alpha-D-glucosamine(2-) <=> 24 H+ + Palmitoyllipoteichoic acid (n=24), linked, N-acetyl-D-glucosamine + 24 UDP | cytosol | 2.7.8.- | WWA_RS10650 | -
anteisopentadecanoyl-lipoteichoic acid synthesis (n=24), linked, N-acetylglucosamine substituted | Anteisopentadecanoyllipoteichoic acid (n=24), linked, unsubstituted + 24 UDP-N-acetyl-alpha-D-glucosamine(2-) <=> Anteisopentadecanoyllipoteichoic acid (n=24), linked, N-acetyl-D-glucosamine + 24 H+ + 24 UDP | cytosol | 2.7.8.- | WWA_RS10650 | -
isotetradecanoyl-lipoteichoic acid synthesis (n=24), linked, N-acetylglucosamine substituted | Isotetradecanoyllipoteichoic acid (n=24), linked, unsubstituted + 24 UDP-N-acetyl-alpha-D-glucosamine(2-) <=> 24 H+ + Isotetradecanoyllipoteichoic acid (n=24), linked, N-acetyl-D-glucosamine + 24 UDP | cytosol | 2.7.8.- | WWA_RS10650 | -
isopentadecanoyl-lipoteichoic acid synthesis (n=24), linked, N-acetylglucosamine substituted | Isopentadecanoyllipoteichoic acid (n=24), linked, unsubstituted + 24 UDP-N-acetyl-alpha-D-glucosamine(2-) <=> 24 H+ + Isopentadecanoyllipoteichoic acid (n=24), linked, N-acetyl-D-glucosamine + 24 UDP | cytosol | 2.7.8.- | WWA_RS10650 | -
isohexadecanoyl-lipoteichoic acid synthesis (n=24), linked, N-acetylglucosamine substituted | Isohexadecanoyllipoteichoic acid (n=24), linked, unsubstituted + 24 UDP-N-acetyl-alpha-D-glucosamine(2-) <=> 24 H+ + Isohexadecanoyllipoteichoic acid (n=24), linked, N-acetyl-D-glucosamine + 24 UDP | cytosol | 2.7.8.- | WWA_RS10650 | -
UDP-N-acetylenolpyruvoylglucosamine reductase | H+ + NADPH + UDP-N-acetyl-3-O-(1-carboxyvinyl)-D-glucosamine => NADP+ + UDP-N-acetylmuramate | cytosol | 1.1.1.158 | WWA_RS10605 | -
UDP-N-acetylmuramoyl-L-alanine synthetase | L-alanine + ATP + UDP-N-acetylmuramate => ADP + H+ + phosphate + UDP-N-acetylmuramoyl-L-alanine | cytosol | 6.3.2.8 | WWA_RS15815 | -
UDP-N-acetylmuramoyl-L-alanyl-D-glutamate synthetase | ATP + D-Glutamate + UDP-N-acetylmuramoyl-L-alanine => ADP + H+ + phosphate + UDP-N-acetylmuramoyl-L-alanyl-D-glutamate | cytosol | 6.3.2.9 | WWA_RS12715 | -
UDP-N-acetylmuramoyl-L-alanyl-D-glutamyl-meso-2,6-diaminopimelate synthetase | meso-2,6-Diaminoheptanedioate + ATP + UDP-N-acetylmuramoyl-L-alanyl-D-glutamate => ADP + H+ + phosphate + UDP-N-acetylmuramoyl-L-alanyl-D-gamma-glutamyl-meso-2,6-diaminopimelate | cytosol | 6.3.2.13 | - | -
UDP-N-acetylmuramoyl-L-alanyl-D-glutamyl-meso-2,6-diaminopimeloyl-D-alanyl-D-alanine synthetase | D-Alanyl-D-alanine + ATP + UDP-N-acetylmuramoyl-L-alanyl-D-gamma-glutamyl-meso-2,6-diaminopimelate => ADP + H+ + phosphate + UDP-N-acetylmuramoyl-L-alanyl-D-glutamyl-meso-2,6-diaminopimeloyl-D-alanyl-D-alanine | cytosol | 6.3.2.15 | - | -
Undecaprenyl diphosphate synthase | Farnesyl diphosphate + 8 Isopentenyl diphosphate => 8 Diphosphate + Undecaprenyl diphosphate | cytosol | 2.5.1.31 | WWA_RS13105 | -
URFGTT | 2-Octaprenyl-6-methoxy-1,4-benzoquinone + S-Adenosyl-L-methionine => 2-Octaprenyl-3-methyl-6-methoxy-1,4-benzoquinone + S-Adenosyl-L-homocysteine + H+ | cytosol | 2.1.1.- | 1169268.3.2033_13.peg or 1169268.3.795_13.peg | -